adenosine nucleotides degradation II in an organism or community that the file does not name
Subsystem of GCA_010669225.1 (dienerlab/2026_strain_course), a genome-scale metabolic model of an organism or community that the file does not name. It holds 13 reactions and 2 genes.

- H2O + H+ + Adenosine -> NH3 + Inosine in the cytosol. Adenosine aminohydrolase (EC 3.5.4.4), no gene assigned.
- Phosphate + Inosine <-> Ribose 1-phosphate + HYXN in the cytosol. inosine:phosphate alpha-D-ribosyltransferase (EC 2.4.2.1), encoded by CP048627_1_181.
- Phosphate + Deoxyinosine <-> HYXN + deoxyribose-1-phosphate in the cytosol. Deoxyinosine:orthophosphate ribosyltransferase (EC 2.4.2.2, 2.4.2.4), encoded by CP048627_1_181 or CP048627_1_516.
- Phosphate + Deoxyguanosine <-> Guanine + deoxyribose-1-phosphate in the cytosol. Deoxyguanosine:orthophosphate ribosyltransferase (EC 2.4.2.2, 2.4.2.4), encoded by CP048627_1_181 or CP048627_1_516.
- Phosphate + Guanosine <-> Ribose 1-phosphate + Guanine in the cytosol. guanosine:phosphate alpha-D-ribosyltransferase (EC 2.4.2.1), encoded by CP048627_1_181.
- Phosphate + Adenosine <-> Adenine + Ribose 1-phosphate in the cytosol. Adenosine:phosphate alpha-D-ribosyltransferase (EC 2.4.2.1), encoded by CP048627_1_181.
- Phosphate + Deoxyadenosine <-> Adenine + deoxyribose-1-phosphate in the cytosol. Deoxyadenosine:orthophosphate ribosyltransferase (EC 2.4.2.1), encoded by CP048627_1_181.
- Phosphate + Deoxyuridine <-> Uracil + deoxyribose-1-phosphate in the cytosol. deoxyuridine:orthophosphate 2-deoxy-D-ribosyltransferase (EC 2.4.2.2, 2.4.2.4), encoded by CP048627_1_181 or CP048627_1_516.
- Phosphate + Nebularine <-> Ribose 1-phosphate + Purine in the cytosol. purine-nucleoside:phosphate ribosyltransferase (EC 2.4.2.1), encoded by CP048627_1_181.
- Phosphate + N-Ribosylnicotinamide -> H+ + Ribose 1-phosphate + Nicotinamide in the cytosol. N-Ribosylnicotinamide:orthophosphate ribosyltransferase (EC 2.4.2.1), encoded by CP048627_1_181.
- Phosphate + Nicotinate D-ribonucleoside -> H+ + Ribose 1-phosphate + Niacin in the cytosol. Nicotinate D-ribonucleoside:orthophosphate ribosyltransferase (EC 2.4.2.1), encoded by CP048627_1_181.
- Phosphate + Xanthosine -> Ribose 1-phosphate + XAN in the cytosol. Xanthosine:orthophosphate ribosyltransferase (EC 2.4.2.1), encoded by CP048627_1_181.
- H2O + H+ + Deoxyadenosine -> NH3 + Deoxyinosine in the cytosol. Deoxyadenosine aminohydrolase (EC 3.5.4.4), no gene assigned.